One subsystem of Arnold2014_fum2_Cntl_Loopless (HAHerrmann/FluxSamplingCol0Fum2), a genome-scale metabolic model of Arabidopsis thaliana: 6 reactions and 9 genes.

reaction | equation | compartment | EC | gene rule | PMID
Thr dehydratase | Threonine => Ammonia + 2-Oxobutanoate | chloroplast | 4.3.1.19 | 4*(OMR1 [AT3G10050]) | - Closed in the default model.
AL synthase | 2-Oxobutanoate + 2-(alpha-Hydroxyethyl)thiamine diphosphate => 2-Aceto-2-hydroxybutanoate + ThPP, Thiamine pyrophosphate | chloroplast | 2.2.1.6 | 2*(CSR1 [AT3G48560]) | - Closed in the default model.
Ketol-acid reductoisomerase | 2-Aceto-2-hydroxybutanoate => (R)-3-Hydroxy-3-methyl-2-oxopentanoate | chloroplast | 1.1.1.86 | AT3G58610 | - Closed in the default model.
Ketol-acid reductoisomerase | H+, proton + (R)-3-Hydroxy-3-methyl-2-oxopentanoate + NADPH => 2,3-Dihydroxy-3-methylpentanoate + NADP+ | chloroplast | 1.1.1.86 | AT3G58610 | - Closed in the default model.
DH-acid dehydratase | 2,3-Dihydroxy-3-methylpentanoate => 3-Methyl-2-oxopentanoate + H2O, water | chloroplast | 4.2.1.9 | AT3G23940 | - Closed in the default model.
B.-chain-aa transaminase | Glutamate + 3-Methyl-2-oxopentanoate => alpha-Ketoglutarate, 2-Oxoglutarate + Isoleucine | chloroplast | 2.6.1.42 | BCAT3 [AT3G49680] or BCAT-2 [AT1G10070] or ATBCAT-5 [AT5G65780] | - Closed in the default model.

Subsystem: isoleucine synthesis